PHAs Metabolism in Pseudomonas putida KT2440
Subsystem of m9-EX_glc_e:3.72-EX_fru_e:0.66Context_Model (extrevaro/e-merlin), a genome-scale metabolic model of Pseudomonas putida KT2440. It holds 103 reactions and 10 genes.
The model file names no subsystems; reactions are grouped by the subsystem or pathway that their identifiers have in BiGG, VMH, KEGG or MetaCyc, so a group may be only a fragment of its pathway.

1. 3 Hydroxyacyl ACPCoA Transacylase
   (R)-3-Hydroxydecanoyl-[acyl-carrier protein] + CoA ⇌ (R)-Hydroxydecanoyl-CoA + Acyl carrier protein  (cytosol)
   Genes: PP_1408

2. 3 Hydroxyacyl ACPCoA Transacylase
   (R)-3-Hydroxydodecanoyl-[acyl-carrier protein] + CoA ⇌ (R)-3-Hydroxydodecanoyl-CoA + Acyl carrier protein  (cytosol)
   Genes: PP_1408

3. 3 Hydroxyacyl ACPCoA Transacylase
   (R)-3-hydroxy-cis-dodec-5-enoyl-[acyl-carrier protein] + CoA ⇌ (R)-Hydroxydodecanoyl-5-en-CoA + Acyl carrier protein  (cytosol)
   Genes: PP_1408

4. 3 Hydroxyacyl ACPCoA Transacylase
   (R)-3-Hydroxytetradecanoyl-[acyl-carrier protein] + CoA ⇌ Acyl carrier protein + (R)-3-hydroxytetradecanoyl-coa  (cytosol)
   Genes: PP_1408

5. 3 Hydroxyacyl ACPCoA Transacylase
   (R)-3-hydroxy-cis-myristol-7-eoyl-[acyl-carrier protein] + CoA ⇌ (R)-3-hydroxy-cis-myristol-7-eoyl-CoA + Acyl carrier protein  (cytosol)
   Genes: PP_1408

6. 3 Hydroxyacyl ACPCoA Transacylase
   (R)-3-Hydroxyhexanoyl-[acyl-carrier protein] + CoA ⇌ (R)-Hydroxyhexanoyl-CoA + Acyl carrier protein  (cytosol)
   Genes: PP_1408

7. 3 Hydroxyacyl ACPCoA Transacylase
   (R)-3-Hydroxyoctanoyl-[acyl-carrier protein] + CoA ⇌ Acyl carrier protein + (R)-Hydroxyoctanoyl-CoA  (cytosol)
   Genes: PP_1408

8. Poly  3 hydroxyalkanoate  polymerase
   Pre existent Polyhydroxyalkanoate granule + (R)-Hydroxyoctanoyl-CoA → C80 Medium chain length aliphatic Polyhydroxyalkanoate + CoA  (cytosol)
   Genes: PP_5003 or PP_5005

9. Poly 3 hydroxyalkanoate depolymerase  C80
   C80 Medium chain length aliphatic Polyhydroxyalkanoate + H2O → Pre existent Polyhydroxyalkanoate granule + 3 hydroxyoctanoic acid + H+  (cytosol)
   Genes: PP_5004

10. Poly  3 hydroxyalkanoate  polymerase
   Pre existent Polyhydroxyalkanoate granule + (R)-Hydroxydecanoyl-CoA → C100 Medium chain length aliphatic Polyhydroxyalkanote + CoA  (cytosol)
   Genes: PP_5003 or PP_5005

11. Poly 3 hydroxyalkanoate depolymerase  C100
   C100 Medium chain length aliphatic Polyhydroxyalkanote + H2O → Pre existent Polyhydroxyalkanoate granule + 3 hydroxydecanoic acid + H+  (cytosol)
   Genes: PP_5004

12. Poly  3 hydroxyalkanoate  polymerase
   Pre existent Polyhydroxyalkanoate granule + 3 Hydroxy 4Z decenoyl CoA → C101 Medium chain length aliphatic Polyhydroxyalkanote + CoA  (cytosol)
   Genes: PP_5003 or PP_5005

13. Poly 3 hydroxyalkanoate depolymerase  C101
   C101 Medium chain length aliphatic Polyhydroxyalkanote + H2O → Pre existent Polyhydroxyalkanoate granule + 3 Hydroxy 4Z decenic acid + H+  (cytosol)
   Genes: PP_5004

14. Poly  3 hydroxyalkanoate  polymerase
   Pre existent Polyhydroxyalkanoate granule + (R)-Hydroxyhexanoyl-CoA → C60 Medium chain length aliphatic Polyhydroxyalkanoate + CoA  (cytosol)
   Genes: PP_5003 or PP_5005

15. Poly 3 hydroxyalkanoate depolymerase  C60
   C60 Medium chain length aliphatic Polyhydroxyalkanoate + H2O → Pre existent Polyhydroxyalkanoate granule + 3 hydroxyhexanoic acid + H+  (cytosol)
   Genes: PP_5004

16. Poly  3 hydroxyalkanoate  polymerase  R 3 Hydroxybutanoyl CoA
   (R)-3-Hydroxybutyryl-CoA + Pre existent Polyhydroxyalkanoate granule → C40 Medium chain length aliphatic Polyhydroxyalcanoate + CoA  (cytosol)
   Genes: PP_5003 or PP_5005

17. Poly 3 hydroxyalkanoate depolymerase  C40
   C40 Medium chain length aliphatic Polyhydroxyalcanoate + H2O → Pre existent Polyhydroxyalkanoate granule + (R)-3-Hydroxybutanoate + H+  (cytosol)
   Genes: PP_5004

18. Poly  3 hydroxyalkanoate  polymerase  R 3 Hydroxypentanoyl CoA
   3 Hydroxpypentoyl CoA + Pre existent Polyhydroxyalkanoate granule → C50 Medium chain length aliphatic Polyhydroxyalkanoate + CoA  (cytosol)
   Genes: PP_5003 or PP_5005

19. Poly 3 hydroxyalkanoate depolymerase  C50
   C50 Medium chain length aliphatic Polyhydroxyalkanoate + H2O → Pre existent Polyhydroxyalkanoate granule + 3 Hydroxypentanoic acid + H+  (cytosol)
   Genes: PP_5004

20. Poly  3 hydroxyalkanoate  polymerase  R 3 Hydroxyheptanoyl CoA
   Pre existent Polyhydroxyalkanoate granule + 3 Hydroxyheptanoyl CoA → C70 Medium chain length aliphatic Polyhydroxyalkanoate + CoA  (cytosol)
   Genes: PP_5003 or PP_5005

21. Poly 3 hydroxyalkanoate depolymerase  C70
   C70 Medium chain length aliphatic Polyhydroxyalkanoate + H2O → Pre existent Polyhydroxyalkanoate granule + 3 hydroxyheptanoic acid + H+  (cytosol)
   Genes: PP_5004

22. Poly  3 hydroxyalkanoate  polymerase  R 3 Hydroxynonanoyl CoA
   Pre existent Polyhydroxyalkanoate granule + 3 Hydroxynonanoyl CoA → C90 Medium chain length aliphatic Polyhydroxyalkanoate + CoA  (cytosol)
   Genes: PP_5003 or PP_5005

23. Poly 3 hydroxyalkanoate depolymerase  C90
   C90 Medium chain length aliphatic Polyhydroxyalkanoate + H2O → Pre existent Polyhydroxyalkanoate granule + 3 hydroxynonanoic acid + H+  (cytosol)
   Genes: PP_5004

24. Poly  3 hydroxyalkanoate  polymerase  R 3 Hydroxyphenylpentanoyl CoA
   Pre existent Polyhydroxyalkanoate granule + 3 Hydroxyphenylpentanoyl CoA → C50 Medium chaing length phenyl Polyhydroxyalkanoate + CoA  (cytosol)
   Genes: PP_5003 or PP_5005

25. Poly 3 hydroxyalkanoate depolymerase  Phenyl C50
   C50 Medium chaing length phenyl Polyhydroxyalkanoate + H2O → Pre existent Polyhydroxyalkanoate granule + 3 Hydroxy 5 phenylpentanoic acic + H+  (cytosol)
   Genes: PP_5004

26. Poly  3 hydroxyalkanoate  polymerase  R 3 Hydroxyacetylthiobutanoyl CoA
   Pre existent Polyhydroxyalkanoate granule + 3 Hydroxy 4 acetylthiobutanyl CoA → C40 Medium chain length acetylthio Polyhydroxyalkanoate + CoA  (cytosol)
   Genes: PP_5003 or PP_5005

27. Poly 3 hydroxyalkanoate depolymerase  Acetylthio C40
   C40 Medium chain length acetylthio Polyhydroxyalkanoate + H2O → Pre existent Polyhydroxyalkanoate granule + 3 Hydroxy 4 acetylthiobutanoic acid + H+  (cytosol)
   Genes: PP_5004

28. Poly  3 hydroxyalkanoate  polymerase  R 3 Hydroxyacetylthiohexanoyl CoA
   Pre existent Polyhydroxyalkanoate granule + 3 Hydroxy 6 acetylthiohexanoyl CoA → C60 Medium chain length acetylthio Polyhydroxyalkanoate + CoA  (cytosol)
   Genes: PP_5003 or PP_5005

29. Poly 3 hydroxyalkanoate depolymerase  Acetylthio C60
   C60 Medium chain length acetylthio Polyhydroxyalkanoate + H2O → Pre existent Polyhydroxyalkanoate granule + 3 Hydroxy 6acetylthiohexanoic acid + H+  (cytosol)
   Genes: PP_5004

30. R 3 Hydroxyacid Acyl CoA Synthetase  Acetylthio C60
   3 Hydroxy 6acetylthiohexanoic acid + ATP C10H12N5O13P3 + CoA → 3 Hydroxy 6 acetylthiohexanoyl CoA + AMP C10H12N5O7P + Diphosphate  (cytosol)
   Genes: PP_4549 or PP_4550

31. 3 hydroxyacyl Coa dehydratase   3R  3 hydroxy 6 acetylthiohexanoyl CoA
   3 Hydroxy 6 acetylthiohexanoyl CoA ⇌ 6 acetylthiohex 2 enoyl CoA + H2O  (cytosol)
   Genes: PP_4552 or PP_4817

32. R hydroxy acetylthio acyl CoA thioesterase  Acetylthio C60
   3 Hydroxy 6 acetylthiohexanoyl CoA + H2O → 3 Hydroxy 6acetylthiohexanoic acid + CoA + H+  (cytosol)
   Genes: PP_4762

33. R 3 Hydroxyacid Acyl CoA Synthetase  Acetylthio C40
   3 Hydroxy 4 acetylthiobutanoic acid + ATP C10H12N5O13P3 + CoA → 3 Hydroxy 4 acetylthiobutanyl CoA + AMP C10H12N5O7P + Diphosphate  (cytosol)
   Genes: PP_4549 or PP_4550

34. R hydroxy acetylthio acyl CoA thioesterase  Acetylthio C40
   3 Hydroxy 4 acetylthiobutanyl CoA + H2O → 3 Hydroxy 4 acetylthiobutanoic acid + CoA + H+  (cytosol)
   Genes: PP_4762

35. R 3 Hydroxyacid Acyl CoA Synthetase  Phenyl C50
   3 Hydroxy 5 phenylpentanoic acic + ATP C10H12N5O13P3 + CoA → 3 Hydroxyphenylpentanoyl CoA + AMP C10H12N5O7P + Diphosphate  (cytosol)
   Genes: PP_4549 or PP_4550

36. 3 hydroxyacyl Coa dehydratase   3R  3 hydroxyphenylpentanoyl CoA
   3 Hydroxyphenylpentanoyl CoA ⇌ H2O + Phenyl pent 2 enoyl CoA  (cytosol)
   Genes: PP_4552 or PP_4817

37. R hydroxy phenyl acyl CoA thioesterase  Phenyl C50
   3 Hydroxyphenylpentanoyl CoA + H2O → 3 Hydroxy 5 phenylpentanoic acic + CoA + H+  (cytosol)
   Genes: PP_4762

38. R 3 Hydroxyacid Acyl CoA Synthetase  C90
   3 hydroxynonanoic acid + ATP C10H12N5O13P3 + CoA → 3 Hydroxynonanoyl CoA + AMP C10H12N5O7P + Diphosphate  (cytosol)
   Genes: PP_0763 or PP_4549 or PP_4550

39. 3 hydroxyacyl Coa dehydratase   3R  3 hydroxynonanoyl CoA
   3 Hydroxynonanoyl CoA ⇌ H2O + Nona 2 enoyl CoA  (cytosol)
   Genes: PP_4552 or PP_4817

40. R hydroxy acyl CoA thioesterase  C90
   3 Hydroxynonanoyl CoA + H2O → 3 hydroxynonanoic acid + CoA + H+  (cytosol)
   Genes: PP_4762

41. R 3 Hydroxyacid Acyl CoA Synthetase  C70
   3 hydroxyheptanoic acid + ATP C10H12N5O13P3 + CoA → 3 Hydroxyheptanoyl CoA + AMP C10H12N5O7P + Diphosphate  (cytosol)
   Genes: PP_0763 or PP_4549 or PP_4550

42. 3 hydroxyacyl Coa dehydratase   3R  3 hydroxyheptanoyl CoA
   3 Hydroxyheptanoyl CoA ⇌ H2O + Hep 2 enoyl CoA  (cytosol)
   Genes: PP_4552 or PP_4817

43. R hydroxy acyl CoA thioesterase  C70
   3 Hydroxyheptanoyl CoA + H2O → 3 hydroxyheptanoic acid + CoA + H+  (cytosol)
   Genes: PP_4762

44. R 3 Hydroxyacid Acyl CoA Synthetase  C50
   3 Hydroxypentanoic acid + ATP C10H12N5O13P3 + CoA → 3 Hydroxpypentoyl CoA + AMP C10H12N5O7P + Diphosphate  (cytosol)
   Genes: PP_0763 or PP_4549 or PP_4550

45. 3 hydroxyacyl Coa dehydratase   3R  3 hydroxypentanoyl CoA
   3 Hydroxpypentoyl CoA ⇌ H2O + Pent-2-enoyl-CoA  (cytosol)
   Genes: PP_4552 or PP_4817

46. R hydroxy acyl CoA thioesterase  C50
   3 Hydroxpypentoyl CoA + H2O → 3 Hydroxypentanoic acid + CoA + H+  (cytosol)
   Genes: PP_4762

47. R 3 Hydroxyacid Acyl CoA Synthetase  C40
   ATP C10H12N5O13P3 + (R)-3-Hydroxybutanoate + CoA → (R)-3-Hydroxybutyryl-CoA + AMP C10H12N5O7P + Diphosphate  (cytosol)
   Genes: PP_0763 or PP_4549 or PP_4550

48. R 3 Hydroxyacid Acyl CoA Synthetase  C60
   3 hydroxyhexanoic acid + ATP C10H12N5O13P3 + CoA → (R)-Hydroxyhexanoyl-CoA + AMP C10H12N5O7P + Diphosphate  (cytosol)
   Genes: PP_0763 or PP_4549 or PP_4550

49. 3 hydroxyacyl Coa dehydratase   3R  3 hydroxyhexanoyl CoA
   (R)-Hydroxyhexanoyl-CoA ⇌ H2O + Trans-Hex-2-enoyl-CoA  (cytosol)
   Genes: PP_4552 or PP_4817

50. R hydroxy acyl CoA thioesterase  C60
   (R)-Hydroxyhexanoyl-CoA + H2O → 3 hydroxyhexanoic acid + CoA + H+  (cytosol)
   Genes: PP_4762

51. R 3 Hydroxyacid Acyl CoA Synthetase  C101
   3 Hydroxy 4Z decenic acid + ATP C10H12N5O13P3 + CoA → 3 Hydroxy 4Z decenoyl CoA + AMP C10H12N5O7P + Diphosphate  (cytosol)
   Genes: PP_0763 or PP_4549 or PP_4550

52. R hydroxy phenyl acyl CoA thioesterase  C101
   3 Hydroxy 4Z decenoyl CoA + H2O → 3 Hydroxy 4Z decenic acid + CoA + H+  (cytosol)
   Genes: PP_4762

53. R 3 Hydroxyacid Acyl CoA Synthetase  C100
   3 hydroxydecanoic acid + ATP C10H12N5O13P3 + CoA → (R)-Hydroxydecanoyl-CoA + AMP C10H12N5O7P + Diphosphate  (cytosol)
   Genes: PP_0763 or PP_4549 or PP_4550

54. R hydroxy acyl CoA thioesterase  C100
   (R)-Hydroxydecanoyl-CoA + H2O → 3 hydroxydecanoic acid + CoA + H+  (cytosol)
   Genes: PP_4762

55. R 3 Hydroxyacid Acyl CoA Synthetase  C80
   3 hydroxyoctanoic acid + ATP C10H12N5O13P3 + CoA → (R)-Hydroxyoctanoyl-CoA + AMP C10H12N5O7P + Diphosphate  (cytosol)
   Genes: PP_0763 or PP_4549 or PP_4550

56. 3 hydroxyacyl Coa dehydratase   3R  3 hydroxyoctanoyl CoA
   (R)-Hydroxyoctanoyl-CoA ⇌ H2O + Trans-Oct-2-enoyl-CoA  (cytosol)
   Genes: PP_4552 or PP_4817

57. R hydroxy acyl CoA thioesterase  C80
   (R)-Hydroxyoctanoyl-CoA + H2O → 3 hydroxyoctanoic acid + CoA + H+  (cytosol)
   Genes: PP_4762

58. R hydroxy acyl CoA thioesterase  C141
   (R)-3-hydroxy-cis-myristol-7-eoyl-CoA + H2O → 3 hydroxy cis myristol 7 en + CoA + H+  (cytosol)
   Genes: PP_4762

59. R 3 Hydroxyacid Acyl CoA Synthetase  C141
   3 hydroxy cis myristol 7 en + ATP C10H12N5O13P3 + CoA → (R)-3-hydroxy-cis-myristol-7-eoyl-CoA + AMP C10H12N5O7P + Diphosphate  (cytosol)
   Genes: PP_0763 or PP_4549 or PP_4550

60. R hydroxy acyl CoA thioesterase  C140
   (R)-3-hydroxytetradecanoyl-coa + H2O → 3 Hydroxytetradecanoic acid + CoA + H+  (cytosol)
   Genes: PP_4762

61. R 3 Hydroxyacid Acyl CoA Synthetase  C140
   3 Hydroxytetradecanoic acid + ATP C10H12N5O13P3 + CoA → (R)-3-hydroxytetradecanoyl-coa + AMP C10H12N5O7P + Diphosphate  (cytosol)
   Genes: PP_0763 or PP_4549 or PP_4550

62. R hydroxy acyl CoA thioesterase  C121
   (R)-Hydroxydodecanoyl-5-en-CoA + H2O → 3 Hydroxydodecanoic 5 en acid + CoA + H+  (cytosol)
   Genes: PP_4762

63. R 3 Hydroxyacid Acyl CoA Synthetase  C121
   3 Hydroxydodecanoic 5 en acid + ATP C10H12N5O13P3 + CoA → (R)-Hydroxydodecanoyl-5-en-CoA + AMP C10H12N5O7P + Diphosphate  (cytosol)
   Genes: PP_0763 or PP_4549 or PP_4550

64. R hydroxy acyl CoA thioesterase  C120
   (R)-3-Hydroxydodecanoyl-CoA + H2O → 3 Hydroxydodecanoic acid + CoA + H+  (cytosol)
   Genes: PP_4762

65. R 3 Hydroxyacid Acyl CoA Synthetase  C120
   3 Hydroxydodecanoic acid + ATP C10H12N5O13P3 + CoA → (R)-3-Hydroxydodecanoyl-CoA + AMP C10H12N5O7P + Diphosphate  (cytosol)
   Genes: PP_0763 or PP_4549 or PP_4550

66. 3 Hydroxy 4 Acetylthiobutanoyl CoA Hydrolase
   3 Hydroxy 4 acetylthiobutanyl CoA + H2O → 3 Hydroxy 4 acetylthiobutanoic acid + CoA + H+  (cytosol)
   Genes: PP_4762

67. Poly 3 hydroxyalkanoate depolymerase  C120
   C120 Medium chain length Polyhydroxyalkanoate + H2O → Pre existent Polyhydroxyalkanoate granule + 3 Hydroxydodecanoic acid + H+  (cytosol)
   Genes: PP_5004

68. Poly 3 hydroxyalkanoate depolymerase  C121
   C121 Medium chain length Polylydroxyalkanoate + H2O → Pre existent Polyhydroxyalkanoate granule + 3 Hydroxydodecanoic 5 en acid + H+  (cytosol)
   Genes: PP_5004

69. Poly 3 hydroxyalkanoate depolymerase  C121d6
   C121d5 Medium chain length Polyhydroxyalkanoate + H2O → Pre existent Polyhydroxyalkanoate granule + 3 Hydroxydodecanoic 6 en acid + H+  (cytosol)
   Genes: PP_5004

70. R 3 Hydroxyacid Acyl CoA Synthetase  C121d6
   3 Hydroxydodecanoic 6 en acid + ATP C10H12N5O13P3 + CoA → 3 hydroxy 6Z dodedecenyl CoA + AMP C10H12N5O7P + Diphosphate  (cytosol)
   Genes: PP_0763 or PP_4549 or PP_4550

71. R hydroxy acyl CoA thioesterase  C121d6
   3 hydroxy 6Z dodedecenyl CoA + H2O → 3 Hydroxydodecanoic 6 en acid + CoA + H+  (cytosol)
   Genes: PP_4762

72. Poly 3 hydroxyalkanoate depolymerase  C140
   C140 Medium chain length Polylydroxyalkanoate + H2O → 3 Hydroxytetradecanoic acid + Pre existent Polyhydroxyalkanoate granule + H+  (cytosol)
   Genes: PP_5004

73. Poly 3 hydroxyalkanoate depolymerase  C141
   C141 Medium chain length Polyhydroxyalkanoate + H2O → Pre existent Polyhydroxyalkanoate granule + 3 hydroxy cis myristol 7 en + H+  (cytosol)
   Genes: PP_5004

74. Poly 3 hydroxyalkanoate depolymerase  C141
   C141 Medium chain length Polyhydroxyalkanoate cis 5 + H2O → 3 hydroxy 5Z tetradecenic acid + Pre existent Polyhydroxyalkanoate granule + H+  (cytosol)
   Genes: PP_5004

75. R 3 Hydroxyacid Acyl CoA Synthetase  C141
   3 hydroxy 5Z tetradecenic acid + ATP C10H12N5O13P3 + CoA → 3 hydroxy 5Z tetradecenyl CoA + AMP C10H12N5O7P + Diphosphate  (cytosol)
   Genes: PP_0763 or PP_4549 or PP_4550

76. R hydroxy acyl CoA thioesterase  C141
   3 hydroxy 5Z tetradecenyl CoA + H2O → 3 hydroxy 5Z tetradecenic acid + CoA + H+  (cytosol)
   Genes: PP_4762

77. Poly 3 hydroxyalkanoate depolymerase  C142
   C142 Medium chain length Polyhydroxyalkanoate + H2O → 3 hydroxy 5Z 8Z tetradecedienic acid + Pre existent Polyhydroxyalkanoate granule + H+  (cytosol)
   Genes: PP_5004

78. R 3 Hydroxyacid Acyl CoA Synthetase  C142
   3 hydroxy 5Z 8Z tetradecedienic acid + ATP C10H12N5O13P3 + CoA → 3 hydroxy 5Z 8Z tetradecedienyl CoA + AMP C10H12N5O7P + Diphosphate  (cytosol)
   Genes: PP_0763 or PP_4549 or PP_4550

79. R hydroxy acyl CoA thioesterase  C142
   3 hydroxy 5Z 8Z tetradecedienyl CoA + H2O → 3 hydroxy 5Z 8Z tetradecedienic acid + CoA + H+  (cytosol)
   Genes: PP_4762

80. Poly 3 hydroxyalkanoate depolymerase  Phenyl C100
   C100 Medium chain length phenyl Polyhydroxyalkanoate + H2O → Pre existent Polyhydroxyalkanoate granule + 3 Hydroxy 10 phenyldecanoic acid + H+  (cytosol)
   Genes: PP_5004

81. R 3 Hydroxyacid Acyl CoA Synthetase  Phenyl C100
   3 Hydroxy 10 phenyldecanoic acid + ATP C10H12N5O13P3 + CoA → 3 Hydroxyphenyldecanoyl CoA + AMP C10H12N5O7P + Diphosphate  (cytosol)
   Genes: PP_4549 or PP_4550

82. R hydroxy phenyl acyl CoA thioesterase  Phenyl C100
   3 Hydroxyphenyldecanoyl CoA + H2O → 3 Hydroxy 10 phenyldecanoic acid + CoA + H+  (cytosol)
   Genes: PP_4762

83. Poly 3 hydroxyalkanoate depolymerase  Phenyl C40
   C40 Medium chain length phenyl Polyhydroxyalkanoate + H2O → Pre existent Polyhydroxyalkanoate granule + 3 Hydroxyphenylbutanoic acid + H+  (cytosol)
   Genes: PP_5004

84. R 3 Hydroxyacid Acyl CoA Synthetase  Phenyl C40
   3 Hydroxyphenylbutanoic acid + ATP C10H12N5O13P3 + CoA → 3 Hydroxyphenylbutanoyl CoA + AMP C10H12N5O7P + Diphosphate  (cytosol)
   Genes: PP_4549 or PP_4550

85. R hydroxy phenyl acyl CoA thioesterase  Phenyl C40
   3 Hydroxyphenylbutanoyl CoA + H2O → 3 Hydroxyphenylbutanoic acid + CoA + H+  (cytosol)
   Genes: PP_4762

86. Poly 3 hydroxyalkanoate depolymerase  Phenyl C60
   C60 Medium chaing length phenyl Polyhydroxyalkanoate + H2O → Pre existent Polyhydroxyalkanoate granule + 3 Hydroxy 6 phenylhexanoic acid + H+  (cytosol)
   Genes: PP_5004

87. R 3 Hydroxyacid Acyl CoA Synthetase  Phenyl C60
   3 Hydroxy 6 phenylhexanoic acid + ATP C10H12N5O13P3 + CoA → 3 Hydroxyphenylhexanoyl CoA + AMP C10H12N5O7P + Diphosphate  (cytosol)
   Genes: PP_4549 or PP_4550

88. 3 hydroxyacyl Coa dehydratase   3R  3 hydroxyphenylhexanoyl CoA
   3 Hydroxyphenylhexanoyl CoA ⇌ H2O + Phenyl hexa 2 enoyl CoA  (cytosol)
   Genes: PP_4552 or PP_4817

89. R hydroxy phenyl acyl CoA thioesterase  Phenyl C60
   3 Hydroxyphenylhexanoyl CoA + H2O → 3 Hydroxy 6 phenylhexanoic acid + CoA + H+  (cytosol)
   Genes: PP_4762

90. Poly 3 hydroxyalkanoate depolymerase  Phenyl C70
   C70 Medium chain length phenyl Polyhydroxyalkanoate + H2O → Pre existent Polyhydroxyalkanoate granule + 3 Hydroxy 7 phenylheptanoic acid + H+  (cytosol)
   Genes: PP_5004

91. R 3 Hydroxyacid Acyl CoA Synthetase  Phenyl C70
   3 Hydroxy 7 phenylheptanoic acid + ATP C10H12N5O13P3 + CoA → 3 Hydroxyphenylheptanoyl CoA + AMP C10H12N5O7P + Diphosphate  (cytosol)
   Genes: PP_4549 or PP_4550

92. 3 hydroxyacyl Coa dehydratase   3R  3 hydroxyphenylheptanoyl CoA
   3 Hydroxyphenylheptanoyl CoA ⇌ H2O + Phenyl hepta 2 enoyl CoA  (cytosol)
   Genes: PP_4552 or PP_4817

93. R hydroxy phenyl acyl CoA thioesterase  Phenyl C70
   3 Hydroxyphenylheptanoyl CoA + H2O → 3 Hydroxy 7 phenylheptanoic acid + CoA + H+  (cytosol)
   Genes: PP_4762

94. Poly 3 hydroxyalkanoate depolymerase  Phenyl C80
   C80 Medium chain length phenyl Polyhydroxyalkanoate + H2O → Pre existent Polyhydroxyalkanoate granule + 3 Hydroxy 8 phenyloctanoic acid + H+  (cytosol)
   Genes: PP_5004

95. R 3 Hydroxyacid Acyl CoA Synthetase  Phenyl C80
   3 Hydroxy 8 phenyloctanoic acid + ATP C10H12N5O13P3 + CoA → 3 Hydroxyphenyloctanoyl CoA + AMP C10H12N5O7P + Diphosphate  (cytosol)
   Genes: PP_4549 or PP_4550

96. 3 hydroxyacyl Coa dehydratase   3R  3 hydroxyphenyloctanoyl CoA
   3 Hydroxyphenyloctanoyl CoA ⇌ H2O + Phenyl octa 2 enoyl CoA  (cytosol)
   Genes: PP_4552 or PP_4817

97. R hydroxy phenyl acyl CoA thioesterase  Phenyl C80
   3 Hydroxyphenyloctanoyl CoA + H2O → 3 Hydroxy 8 phenyloctanoic acid + CoA + H+  (cytosol)
   Genes: PP_4762

98. Poly 3 hydroxyalkanoate depolymerase  Phenyl C90
   C90 Medium chain length phenyl Polyhydroxyalkanoate + H2O → Pre existent Polyhydroxyalkanoate granule + 3 Hydroxy 9 phenylnonanoic acid + H+  (cytosol)
   Genes: PP_5004

99. R 3 Hydroxyacid Acyl CoA Synthetase  Phenyl C90
   3 Hydroxy 9 phenylnonanoic acid + ATP C10H12N5O13P3 + CoA → 3 Hydroxyphenylnonanoyl CoA + AMP C10H12N5O7P + Diphosphate  (cytosol)
   Genes: PP_4549 or PP_4550

100. 3 hydroxyacyl Coa dehydratase   3R  3 hydroxyphenylnonanoyl CoA
   3 Hydroxyphenylnonanoyl CoA ⇌ H2O + Phenyl nona 2 enoyl CoA  (cytosol)
   Genes: PP_4552 or PP_4817

101. R hydroxy phenyl acyl CoA thioesterase  Phenyl C90
   3 Hydroxyphenylnonanoyl CoA + H2O → 3 Hydroxy 9 phenylnonanoic acid + CoA + H+  (cytosol)
   Genes: PP_4762

102. R 3 Hydroxyacid Acyl CoA Synthetase  C160
   3 Hydroxyhexadecanoic acid + ATP C10H12N5O13P3 + CoA → 3 Hydroxyhexadecanoyl CoA + AMP C10H12N5O7P + Diphosphate  (cytosol)
   Genes: PP_0763 or PP_4549 or PP_4550

103. R hydroxy acyl CoA thioesterase  C160
   3 Hydroxyhexadecanoyl CoA + H2O → 3 Hydroxyhexadecanoic acid + CoA + H+  (cytosol)
   Genes: PP_4762

Genes: PP_1408, PP_0763, PP_4549, PP_4550, PP_4762, PP_5004, PP_5003, PP_5005, PP_4552, PP_4817